One subsystem of 35703.153 (emmamglass/ProbioticsAndWomensHealth), a genome-scale metabolic model of Citrobacter amalonaticus: 13 reactions and 7 genes.
The model file names no subsystems; reactions are grouped by the subsystem or pathway that their identifiers have in BiGG, VMH, KEGG or MetaCyc, so a group may be only a fragment of its pathway.
Identifiers like caf:AL524_12215 are KEGG genes, often of other species, which seem to stand in for this genome's matching genes.

reaction | equation | compartment | EC | gene rule | PMID
Propanal:Nad+ Oxidoreductase (Coa-Acylating) | NAD + CoA + Propanal ⇌ NADH + H+ + Propionyl-CoA | cytosol | 1.2.1.-, 1.2.1.87 | caf:AL524_12215 | -
rxn03603 | Toluate + NADPH + O2 + H+ → 4-Methylcyclohexa-3,5-diene-1,2-cis-diol-1-carboxylic acid + NADP | cytosol | 1.14.12.- | caf:AL524_15070 or caf:AL524_15075 or caf:AL524_15080 | -
Cis-1,2-Dihydroxy-4-Methylcyclohexa-3,5-Diene-1-Carboxylate:Nad+ Oxidoreductase (Decarboxylating) | NAD + 4-Methylcyclohexa-3,5-diene-1,2-cis-diol-1-carboxylic acid → 4-Methylcatechol + NADH + CO2 | cytosol | 1.3.1.67 | caf:AL524_15085 | -
Cis-1,2-Dihydroxy-4-Methylcyclohexa-3,5-Diene-1-Carboxylate:Nadp+ Oxidoreductase (Decarboxylating) | NADP + 4-Methylcyclohexa-3,5-diene-1,2-cis-diol-1-carboxylic acid → NADPH + CO2 + 4-Methylcatechol | cytosol | 1.3.1.67 | caf:AL524_15085 | -
rxn03728 | o-Toluate + NADH + O2 + H+ → 1,2-Dihydroxy-6-methylcyclohexa-3,5-dienecarboxylate + NAD | cytosol | 1.14.12.- | caf:AL524_15070 or caf:AL524_15075 or caf:AL524_15080 | -
1,2-Dihydroxy-6-Methylcyclohexa-3,5-Dienecarboxylate:Nad+ Oxidoreductase (Decarboxylating) | 1,2-Dihydroxy-6-methylcyclohexa-3,5-dienecarboxylate + NAD → 3-Methylcatechol + NADH + CO2 | cytosol | 1.3.1.68 | caf:AL524_15085 | -
benzoate 1,2-dioxygenase | NADH + O2 + H+ + Toluate → 4-Methylcyclohexa-3,5-diene-1,2-cis-diol-1-carboxylic acid + NAD | cytosol | 1.14.12.- | caf:AL524_15070 or caf:AL524_15075 or caf:AL524_15080 | -
benzoate 1,2-dioxygenase | m-toluate + NADH + O2 + H+ → 1,2-Dihydroxy-3-methylcyclohexa-3,5-dienecarboxylate + NAD | cytosol | 1.14.12.- | caf:AL524_15070 or caf:AL524_15075 or caf:AL524_15080 | -
1,6-Dihydroxy-5-Methylcyclohexa-2,4-Dienecarboxylate:Nad+ Oxidoreductase (Decarboxylating) | 1,2-Dihydroxy-3-methylcyclohexa-3,5-dienecarboxylate + NAD → NADH + CO2 + 3-Methylcatechol | cytosol | 1.3.1.- | caf:AL524_15085 | -
toluene monooxygenase (pWW0) | m-Xylene + NADH + O2 + H+ → 3-methylbenzylalcohol + H2O + NAD | cytosol | 1.14.15.- | ag:AAA26027 | -
toluene monooxygenase (pWW0) | p-Xylene + NADH + O2 + H+ → 4-Tolylcarbinol + H2O + NAD | cytosol | 1.14.15.- | ag:AAA26027 | -
rxn03742 | o-Xylene + NADH + O2 + H+ → 2-Methylbenzyl alcohol + H2O + NAD | cytosol | 1.14.15.- | ag:AAA26027 | -
2-Hydroxy-5-Methyl-Cis,Cis-Muconate 2-Oxo-5-Methyl-Cis-Muconate Isomerase | 2-Hydroxy-5-methyl-cis,cis-muconate ⇌ 2-Oxo-5-methyl-cis-muconate | cytosol | 5.3.2.- | caf:AL524_14975 | -

Genes: caf:AL524_12215, caf:AL524_15070, caf:AL524_15075, caf:AL524_15080, ag:AAA26027, caf:AL524_14975, caf:AL524_15085

Subsystem: Xylene degradation